Pathway: Cyanoamino acid metabolism - Streptococcus mutans GS-5 (serotype c)
KEGG pathway smut00460
Organism: Streptococcus mutans GS-5 (serotype c) (Prokaryotes > Bacteria > Bacilli > Streptococcus)
Genes are placed on KEGG's reference pathway by orthology. The organism may not use every step.
Class: Metabolism > Metabolism of other amino acids

[Reactions]
L-Asparagine => L-Aspartate. L-Asparagine + H2O <=> L-Aspartate + Ammonia (R00485, EC 3.5.1.1). Catalysed by L-asparaginase: SMUGS5_08225.
Glycine <=> L-Serine. 5,10-Methylenetetrahydrofolate + Glycine + H2O <=> Tetrahydrofolate + L-Serine (R00945, EC 2.1.2.1). Catalysed by glycine hydroxymethyltransferase: glyA (SMUGS5_04780).
